Reactions with no subsystem in Yarrowia lipolytica (part 1 of 3)
Subsystem of v4.1.2 (Halion1/dFBA-Y.lipo), a genome-scale metabolic model of Yarrowia lipolytica. It holds 671 reactions and 183 genes.

reaction | equation | compartment | EC | gene rule | PMID
y000006: 1,6-beta-glucan synthase | UDP-D-glucose [cytoplasm] => (1-6)-beta-D-glucan [cell envelope] + H+ [cytoplasm] + UDP [cytoplasm] | several | - | YALI0C14190g | 8321211
y000008: 1-acyl-sn-gylcerol-3-phosphate acyltransferase | acyl-CoA + 1-acyl-sn-glycerol 3-phosphate => CoA + phosphatidate | endoplasmic reticulum membrane | 2.3.1.51 | YALI0E18964g or YALI0F19514g | -
y000009: 1-acyl-sn-gylcerol-3-phosphate acyltransferase | acyl-CoA + 1-acyl-sn-glycerol 3-phosphate => CoA + phosphatidate | lipid particle | 2.3.1.51 | YALI0E18964g or YALI0F10010g or YALI0D17534g | -
y000067: 4-aminobenzoate synthase | 4-amino-4-deoxychorismate => 4-aminobenzoate + H+ + pyruvate | cytoplasm | 4.1.3.38 | YALI0D16269g | -
y001605: 4-aminobenzoate transport | 4-aminobenzoate [cytoplasm] <=> 4-aminobenzoate [extracellular] | several | - | - | -
y001606: 4-aminobenzoate transport | 4-aminobenzoate [cytoplasm] <=> 4-aminobenzoate [mitochondrion] | several | - | - | -
y001254: pyruvate transport | H+ [extracellular] + pyruvate [extracellular] <=> H+ [cytoplasm] + pyruvate [cytoplasm] | several | - | YALI0C15488g or YALI0C21406g or YALI0D20108g or YALI0D24607g or YALI0E32901g | -
y002034: pyruvate transport | H+ [cytoplasm] + pyruvate [cytoplasm] => H+ [mitochondrion] + pyruvate [mitochondrion] | several | - | YALI0F00264g and YALI0C03223g | 22628558
y300091: (R)-Lactate:NAD+ oxidoreductase | (R)-lactate [mitochondrion] + NAD [cytoplasm] <=> NADH [cytoplasm] + H+ [cytoplasm] + pyruvate [mitochondrion] | several | - | - | -
y000073: 4PP-IP5 depyrophosphorylation to IP6 | 4-diphospho-1D-myo-inositol pentakisphosphate + H2O <=> 2 H+ + myo-inositol hexakisphosphate + phosphate | cytoplasm | 2.7.4.21, 2.7.4.24, 3.6.1.52, 3.6.1.60 | YALI0A04675g or YALI0B13464g | 17412958
y000092: 6PP-IP5 depyrophosphorylation to IP6 | 6-diphospho-1D-myo-inositol pentakisphosphate + H2O <=> 2 H+ + myo-inositol hexakisphosphate + phosphate | cytoplasm | 2.7.4.21, 2.7.4.24, 3.6.1.52, 3.6.1.60 | YALI0A04675g or YALI0B13464g | 17412958
y001849: inositol hexakisphosphate transport | myo-inositol hexakisphosphate [cytoplasm] <=> myo-inositol hexakisphosphate [nucleus] | several | - | - | -
y000082: 5-diphosphoinositol-1,2,3,4,6-pentakisphosphate diphosphohydrolase | 5-diphospho-1D-myo-inositol pentakisphosphate + H2O => 2 H+ + myo-inositol hexakisphosphate + phosphate | cytoplasm | 3.6.1.52, 3.6.1.60 | YALI0A04675g | 10419486
y000087: 5-methylthioribose-1-phosphate isomerase | S-methyl-5-thio-alpha-D-ribose 1-phosphate <=> S-methyl-5-thio-D-ribulose 1-phosphate | cytoplasm | - | YALI0A16698g | 14506228
y000086: 5-methylthio-5-deoxy-D-ribulose 1-phosphate dehydratase | S-methyl-5-thio-D-ribulose 1-phosphate => 5-(methylsulfanyl)-2,3-dioxopentyl phosphate + H2O | cytoplasm | - | YALI0C20427g | 14506228
y000088: 5PP-IP5 pyrophosphorylation to 4,5-PP2-IP4 | 5-diphospho-1D-myo-inositol pentakisphosphate + 2 H+ + phosphate <=> 4,5-bis(diphospho)-1D-myo-inositol tetrakisphosphate + H2O | cytoplasm | 2.7.4.21, 2.7.4.24 | YALI0B13464g | 17412958
y000089: 5PP-IP5 pyrophosphorylation to 5,6-PP2-IP4 | 5-diphospho-1D-myo-inositol pentakisphosphate + 2 H+ + phosphate <=> 5,6-bis(diphospho)-1D-myo-inositol tetrakisphosphate + H2O | cytoplasm | 2.7.4.21, 2.7.4.24 | YALI0B13464g | 17412958
y000357: diphosphoinositol-1,3,4,6-tetrakisphosphate diphosphohydrolase | 5,6-bis(diphospho)-1D-myo-inositol tetrakisphosphate + 3 H2O => 6 H+ + myo-inositol 1,3,4,5,6-pentakisphosphate + 3 phosphate | cytoplasm | 3.6.1.52, 3.6.1.60 | YALI0A04675g | 10419486
y001560: 1D-myo-inositol 1,3,4,5,6-pentakisphosphate diffusion | myo-inositol 1,3,4,5,6-pentakisphosphate [cytoplasm] <=> myo-inositol 1,3,4,5,6-pentakisphosphate [nucleus] | several | - | - | -
y000155: ADP-ribose 2,3-cyclic phosphodiesterase | 2',3'-cyclic AMP + H+ + H2O => adenosine 2'-phosphate | cytoplasm | 3.1.4.37 | YALI0A20295g | 10734185
y000348: dihydroneopterin monophosphate dephosphorylase | H2O + 7,8-dihydroneopterin 3'-phosphate => 7,8-dihydroneopterin + phosphate | cytoplasm | 3.6.-.- | YALI0E33495g | -
y001738: dhnpt transport | 7,8-dihydroneopterin [cytoplasm] <=> 7,8-dihydroneopterin [mitochondrion] | several | - | - | -
y000369: ethyl acetate-hydrolyzing esterase | ethyl acetate + H2O => acetate + ethanol + H+ | cytoplasm | 3.1.-.- | YALI0B07227g | 10855721
y001106: acetate transport | acetate [cytoplasm] <=> acetate [extracellular] | several | - | YALI0C23298g or YALI0C23617g or YALI0E12837g or YALI0E27291g or YALI0F13145g or YALI0F16225g | 14968426
y001635: acetate transport | acetate [cytoplasm] <=> acetate [nucleus] | several | - | - | -
y001762: ethanol transport | ethanol [cytoplasm] <=> ethanol [extracellular] | several | - | - | -
y001763: ethanol transport, mitochondrial | ethanol [cytoplasm] <=> ethanol [mitochondrion] | several | - | - | -
y000484: glutathione peroxidase, mitochondria | 2 glutathione + hydrogen peroxide <=> glutathione disulfide + 2 H2O | mitochondrion | - | YALI0F21219g | 12138088
y000530: heme O monooxygenase | heme o + NADH + oxygen => H2O + heme a + NAD | mitochondrion | 1.18.1.6 | YALI0B14839g and YALI0B02222g | 11788607
y004040: heme a transport | heme a [mitochondrion] <=> heme a [cytoplasm] | several | - | - | -
y000550: hydrogen peroxide reductase (thioredoxin) | hydrogen peroxide + TRX1 => 2 H2O + TRX1 disulphide | cytoplasm | 1.11.1.15 | YALI0E31647g and YALI0B15125g | 15210711
y001991: oxidized thioredoxin transport | TRX1 disulphide [cytoplasm] <=> TRX1 disulphide [peroxisome] | several | - | - | -
y000551: hydrogen peroxide reductase (thioredoxin) | hydrogen peroxide + TRX1 => 2 H2O + TRX1 disulphide | mitochondrion | 1.11.1.15 | YALI0F08195g and YALI0F01496g | 10821871
y000656: isoamyl acetate-hydrolyzing esterase | H2O + isoamyl acetate => acetate + H+ + isoamylol | cytoplasm | 3.1.-.- | YALI0B07227g | 10855721
y001863: isoamyl alcohol transport | isoamylol [cytoplasm] <=> isoamylol [extracellular] | several | - | - | -
y001864: isoamyl alcohol transport | isoamylol [cytoplasm] <=> isoamylol [mitochondrion] | several | - | - | -
y000657: isobutyl acetate-hydrolyzing esterase | H2O + isobutyl acetate => acetate + H+ + isobutanol | cytoplasm | 3.1.-.- | YALI0B07227g | 10855721
y001868: isobutyl alcohol transport | isobutanol [cytoplasm] <=> isobutanol [extracellular] | several | - | - | -
y001869: isobutyl alcohol transport | isobutanol [cytoplasm] <=> isobutanol [mitochondrion] | several | - | - | -
y000703: leukotriene A4 hydrolase | H2O + leukotriene A4 <=> (5S,6S)-di-HETE | cytoplasm | 3.3.2.6 | YALI0F00396g | 11601994
y000704: leukotriene A4 hydrolase | H2O + leukotriene A4 <=> (5S,6S)-di-HETE | nucleus | 3.3.2.6 | YALI0F00396g | 11601994
y000705: leukotriene A4 hydrolase | H2O + leukotriene A4 <=> Delta(6)-trans,Delta(8)-cis-leukotriene B4 | cytoplasm | 3.3.2.6 | YALI0F00396g | 11601994
y000706: leukotriene A4 hydrolase | H2O + leukotriene A4 <=> Delta(6)-trans,Delta(8)-cis-leukotriene B4 | nucleus | 3.3.2.6 | YALI0F00396g | 11601994
y000707: leukotriene A4 hydrolase | H2O + leukotriene A4 <=> leukotriene B4 | cytoplasm | 3.3.2.6 | YALI0F00396g | 11601994
y000708: leukotriene A4 hydrolase | H2O + leukotriene A4 <=> leukotriene B4 | nucleus | 3.3.2.6 | YALI0F00396g | 11601994
y000770: NADH dehydrogenase, cytosolic/mitochondrial | H+ [cytoplasm] + NADH [cytoplasm] + ubiquinone-6 [mitochondrion] => NAD [cytoplasm] + ubiquinol-6 [mitochondrion] | several | 1.6.5.9 | YALI0F25135g | 9733747
y000773: NADH:ubiquinone oxidoreductase | H+ + NADH + ubiquinone-6 => NAD + ubiquinol-6 | mitochondrion | 1.6.5.9 | YALI0F25135g | -
y000791: nucleoside diphosphatase | H2O + UDP => H+ + phosphate + UMP | Golgi | 3.6.1.42 | YALI0C17941g | -
y000810: nucleoside-diphosphatase (GDP), Golgi | GDP + H2O => GMP + H+ + phosphate | Golgi | 3.6.1.42 | YALI0C17941g | -
y001165: GDP-mannose antiport | GDP-alpha-D-mannose [cytoplasm] + GMP [Golgi] => GDP-alpha-D-mannose [Golgi] + GMP [cytoplasm] | several | - | YALI0F21791g | 9395539
y001803: GDP-alpha-D-mannose transport | GDP-alpha-D-mannose [cytoplasm] <=> GDP-alpha-D-mannose [Golgi] | several | - | - | -
y001619: 5'-nucleotidase (GMP) | GMP + H2O => guanosine + phosphate | cytoplasm | - | YALI0F26785g | 23670538
y001822: guanosine transport | guanosine [cytoplasm] => guanosine [mitochondrion] | several | - | - | -
y001028: taurcholate via ABC system | ATP [cytoplasm] + H2O [cytoplasm] + taurocholic acid [cytoplasm] => ADP [cytoplasm] + H+ [cytoplasm] + phosphate [cytoplasm] + taurocholic acid [vacuole] | several | - | YALI0E14234g | 9182565
y001037: thioredoxin | hydrogen peroxide + TRX1 => 2 H2O + TRX1 disulphide | nucleus | 1.11.1.15 | YALI0E31647g and YALI0E19448g | 12730197
y001096: (R)-mevalonate transport | (R)-mevalonate [extracellular] <=> (R)-mevalonate [cytoplasm] | several | - | - | 15215118
y001100: 3-hexaprenyl-4,5-dihydroxybenzoate transport | 3-hexaprenyl-4,5-dihydroxybenzoic acid [cytoplasm] <=> 3-hexaprenyl-4,5-dihydroxybenzoic acid [mitochondrion] | several | - | - | 11583838
y001101: 4-aminobutyrate transport | gamma-aminobutyrate [extracellular] + H+ [extracellular] => gamma-aminobutyrate [cytoplasm] + H+ [cytoplasm] | several | - | YALI0A03135g or YALI0A07579g or YALI0A19558g or YALI0B09537g or YALI0D00495g or YALI0D15422g or YALI0D17688g or YALI0E07205g or YALI0F01078g | -
y001608: 4-aminobutyrate transport | gamma-aminobutyrate [cytoplasm] <=> gamma-aminobutyrate [mitochondrion] | several | - | - | -
y001102: 5-aminolevulinate transport | 5-aminolevulinate [extracellular] + H+ [extracellular] => 5-aminolevulinate [cytoplasm] + H+ [cytoplasm] | several | - | YALI0A03135g or YALI0A07579g or YALI0A19558g or YALI0D00495g or YALI0D17688g or YALI0E07205g or YALI0F01078g | -
y001622: 5-aminolevulinate transport | 5-aminolevulinate [cytoplasm] <=> 5-aminolevulinate [mitochondrion] | several | - | - | -
y001103: 5-formyltetrahydrofolic acid transport | 5-formyltetrahydrofolic acid [extracellular] <=> 5-formyltetrahydrofolic acid [cytoplasm] | several | - | - | 8573145
y001104: 8-Amino-7-oxononanoate transport | H+ [extracellular] + 8-amino-7-oxononanoate [extracellular] <=> H+ [cytoplasm] + 8-amino-7-oxononanoate [cytoplasm] | several | - | YALI0F01078g or YALI0A19558g or YALI0E07205g or YALI0D17688g or YALI0A03135g or YALI0D00495g or YALI0E18139g or YALI0A07579g | 10333520
y001107: acetic ester transport | ethyl acetate [cytoplasm] => ethyl acetate [extracellular] | several | - | - | 10653746
y001108: adenine transport | adenine [extracellular] + H+ [extracellular] => adenine [cytoplasm] + H+ [cytoplasm] | several | - | YALI0D07392g or YALI0F30569g | -
y001640: adenine transport | adenine [cytoplasm] <=> adenine [mitochondrion] | several | - | - | -
y001109: adenosine transport | adenosine [extracellular] + H+ [extracellular] => adenosine [cytoplasm] + H+ [cytoplasm] | several | - | YALI0C23342g | 10827169
y001110: ADP/ATP transporter | ADP [cytoplasm] + ATP [mitochondrion] <=> ADP [mitochondrion] + ATP [cytoplasm] | several | - | YALI0A10659g or YALI0D08228g or YALI0F19712g | 22672422, 7003152, 14998997
y001111: ADP/ATP transporter | ADP [peroxisome] + ATP [cytoplasm] + H+ [peroxisome] => ADP [cytoplasm] + ATP [peroxisome] + H+ [cytoplasm] | several | - | YALI0E03058g | -
y001113: allantoate uniport | allantoate [extracellular] => allantoate [cytoplasm] | several | - | YALI0C13574g or YALI0C16907g or YALI0D05819g or YALI0D13970g or YALI0F16423g | -
y001114: allantoin uniport | allantoin [extracellular] => allantoin [cytoplasm] | several | - | YALI0D05621g | -
y001115: ammonia transport | ammonium [extracellular] <=> ammonium [cytoplasm] | several | - | YALI0E27203g or YALI0F12925g or YALI0F16896g | 12966084
y001116: AMP/ATP transporter | AMP [peroxisome] + ATP [cytoplasm] + H+ [peroxisome] => AMP [cytoplasm] + ATP [peroxisome] + H+ [cytoplasm] | several | - | YALI0E03058g | -
y001119: biotin uptake | H+ [extracellular] + biotin [extracellular] => biotin [cytoplasm] + H+ [cytoplasm] | several | - | YALI0C00627g or YALI0C17281g or YALI0C17303g | -
y001125: choline transport | choline [extracellular] + H+ [extracellular] => choline [cytoplasm] + H+ [cytoplasm] | several | - | YALI0A18183g | -
y001684: choline transport | choline [cell envelope] <=> choline [cytoplasm] | several | - | - | -
y001129: coenzyme A transport | CoA [cytoplasm] => CoA [mitochondrion] | several | - | YALI0F15433g | 11158296
y001130: CTP transport | CMP [mitochondrion] + CTP [cytoplasm] + H+ [cytoplasm] => CMP [cytoplasm] + CTP [mitochondrion] + H+ [mitochondrion] | several | - | YALI0F05500g | 16844075
y003960: CTP transport, mitochondrion-mitochondrial membrane | CTP [mitochondrion] <=> CTP [mitochondrial membrane] | several | - | - | -
y001131: CTP/CMP antiport | CMP [mitochondrion] + CTP [cytoplasm] + 2 H+ [cytoplasm] => CMP [cytoplasm] + CTP [mitochondrion] + 2 H+ [mitochondrion] | several | - | YALI0F05500g | 16194150
y001132: cytidine transport | cytidine [extracellular] + H+ [extracellular] => cytidine [cytoplasm] + H+ [cytoplasm] | several | - | YALI0C23342g | 10827170
y001133: cytosine transport | cytosine [extracellular] + H+ [extracellular] => cytosine [cytoplasm] + H+ [cytoplasm] | several | - | YALI0D07392g or YALI0F30569g | -
y001136: D-lactate transport | (R)-lactate [extracellular] + H+ [extracellular] <=> (R)-lactate [cytoplasm] + H+ [cytoplasm] | several | - | YALI0C15488g or YALI0C21406g or YALI0D20108g or YALI0D24607g or YALI0E32901g | -
y001137: D-lactate transport | (R)-lactate [cytoplasm] + H+ [cytoplasm] => (R)-lactate [mitochondrion] + H+ [mitochondrion] | several | - | - | 14871487
y001146: episterol transport | episterol [extracellular] <=> episterol [cytoplasm] | several | - | YALI0E14729g or YALI0F17996g or YALI0D25828g or YALI0B02544g or YALI0C20265g or YALI0B12980g | 12077145
y003549: episterol transport, cytoplasm-ER membrane | episterol [cytoplasm] <=> episterol [endoplasmic reticulum membrane] | several | - | - | -
y003717: episterol transport, ER membrane-lipid particle | episterol [endoplasmic reticulum membrane] <=> episterol [lipid particle] | several | - | - | -
y001147: ergosterol transport | ergosterol [extracellular] <=> ergosterol [cytoplasm] | several | - | YALI0E14729g or YALI0F17996g or YALI0D25828g or YALI0B02544g or YALI0C20265g or YALI0B12980g | 12077145
y001068: UDP-glucose:ergosterol glucosyltransferase | ergosterol + UDP-D-glucose => ergosterol 3-beta-D-glucoside + H+ + UDP | cytoplasm | 2.4.1.173 | YALI0D18403g | 10224056
y001758: ergosterol transport | ergosterol [endoplasmic reticulum] <=> ergosterol [cytoplasm] | several | - | - | -
y001759: ergosterol transport | ergosterol [cytoplasm] <=> ergosterol [lipid particle] | several | - | - | -
y001760: ergosterol transport | ergosterol [cytoplasm] <=> ergosterol [cell envelope] | several | - | - | -
y003552: ergosterol transport, cytoplasm-ER membrane | ergosterol [cytoplasm] <=> ergosterol [endoplasmic reticulum membrane] | several | - | - | -
y003939: ergosterol transport, ER-ER membrane | ergosterol [endoplasmic reticulum] <=> ergosterol [endoplasmic reticulum membrane] | several | - | - | -
y001149: ethanolamine transport | ethanolamine [extracellular] <=> ethanolamine [cytoplasm] | several | - | - | 15201274
y001151: fadH2 transport | FADH2 [mitochondrion] => FADH2 [cytoplasm] | several | - | YALI0A16863g | 8631763
y001161: fecosterol transport | fecosterol [extracellular] <=> fecosterol [cytoplasm] | several | - | YALI0B02544g or YALI0F17996g or YALI0B12980g or YALI0C20265g or YALI0E14729g | 12077145
y003550: fecosterol transport, cytoplasm-ER membrane | fecosterol [cytoplasm] <=> fecosterol [endoplasmic reticulum membrane] | several | - | - | -
y003718: fecosterol transport, ER membrane-lipid particle | fecosterol [endoplasmic reticulum membrane] <=> fecosterol [lipid particle] | several | - | - | -
y001164: folic acid transport | folate [extracellular] <=> folate [cytoplasm] | several | - | - | 15215118
y001167: glutathione transport | glutathione [extracellular] => glutathione [cytoplasm] | several | - | YALI0C22616g | 10788431
y000964: reduced glutathione via ABC system | ATP [cytoplasm] + glutathione [cytoplasm] + H2O [cytoplasm] => ADP [cytoplasm] + glutathione [vacuole] + H+ [cytoplasm] + phosphate [cytoplasm] | several | - | YALI0E25069g or YALI0F12089g | 9729482
y001168: glutathione transport | glutathione [cytoplasm] <=> glutathione [vacuole] | several | - | YALI0E25069g or YALI0F12089g | 10790694
y001169: glycero-3-phospho-1-inositol transport | 1-(sn-glycero-3-phospho)-1D-myo-inositol [extracellular] <=> 1-(sn-glycero-3-phospho)-1D-myo-inositol [cytoplasm] | several | - | YALI0D08382g | 15145930
y003607: 1-(sn-glycero-3-phospho)-1D-myo-inositol transport, cell envelope-cytoplasm | 1-(sn-glycero-3-phospho)-1D-myo-inositol [cell envelope] <=> 1-(sn-glycero-3-phospho)-1D-myo-inositol [cytoplasm] | several | - | - | -
y001170: glycero-3-phosphocholine transport | sn-glycero-3-phosphocholine [extracellular] <=> sn-glycero-3-phosphocholine [cytoplasm] | several | - | YALI0D08382g | 15145930
y003570: sn-glycero-3-phosphocholine transport, ER membrane-cytoplasm | sn-glycero-3-phosphocholine [endoplasmic reticulum membrane] <=> sn-glycero-3-phosphocholine [cytoplasm] | several | - | - | -
y003606: sn-glycero-3-phosphocholine transport, cell envelope-cytoplasm | sn-glycero-3-phosphocholine [cell envelope] <=> sn-glycero-3-phosphocholine [cytoplasm] | several | - | - | -
y001173: glycine transport | H+ [extracellular] + L-glycine [extracellular] <=> H+ [cytoplasm] + L-glycine [cytoplasm] | several | - | YALI0B09537g or YALI0B16522g or YALI0B19492g or YALI0B19800g or YALI0C00451g or YALI0C09889g or YALI0C17237g or YALI0D15422g or YALI0E10219g or YALI0F19866g | 9573211
y001811: glycine transport | L-glycine [cytoplasm] <=> L-glycine [mitochondrion] | several | - | - | -
y001174: glycogen vacuolar 'transport' via autophagy | glycogen [cytoplasm] => glycogen [vacuole] | several | - | - | 11486014
y001175: GTP/GDP translocase | GDP [mitochondrion] + GTP [cytoplasm] + H+ [cytoplasm] => GDP [cytoplasm] + GTP [mitochondrion] + H+ [mitochondrion] | several | - | YALI0C14498g | 14998997
y001176: guanine transport | guanine [extracellular] + H+ [extracellular] <=> guanine [cytoplasm] + H+ [cytoplasm] | several | - | YALI0D07392g or YALI0F30569g | -
y001819: guanine transport | guanine [cytoplasm] <=> guanine [mitochondrion] | several | - | - | -
y001177: inositol transport | H+ [extracellular] + myo-inositol [extracellular] => H+ [cytoplasm] + myo-inositol [cytoplasm] | several | - | YALI0F23903g | -
y003546: myo-inositol transport, cytoplasm-ER membrane | myo-inositol [cytoplasm] <=> myo-inositol [endoplasmic reticulum membrane] | several | - | - | -
y001179: iron (II) transport | iron [cytoplasm] => iron [mitochondrion] | several | - | - | 9660806
y001180: isoamyl acetate transport | isoamyl acetate [cytoplasm] => isoamyl acetate [extracellular] | several | - | - | 10653746
y001181: isobutyl acetate transport | isobutyl acetate [cytoplasm] => isobutyl acetate [extracellular] | several | - | - | 10653746
y001182: isopentenyl diphosphate transport | isopentenyl diphosphate [cytoplasm] <=> isopentenyl diphosphate [mitochondrion] | several | - | - | 11583838
y001183: L-alanine transport | H+ [extracellular] + L-alanine [extracellular] <=> H+ [cytoplasm] + L-alanine [cytoplasm] | several | - | YALI0B09537g or YALI0B16522g or YALI0B19492g or YALI0B19800g or YALI0C00451g or YALI0C09889g or YALI0C17237g or YALI0D15422g or YALI0E10219g or YALI0F19866g | 7495881, 9489675
y001184: L-arganine transport | H+ [extracellular] + L-arginine [extracellular] <=> H+ [cytoplasm] + L-arginine [cytoplasm] | several | - | YALI0B16522g or YALI0B19338g or YALI0B19492g or YALI0B19800g or YALI0C00451g or YALI0C09889g or YALI0C17237g or YALI0E10219g or YALI0F19866g | -
y001657: arginine transport | H+ [cytoplasm] + L-arginine [cytoplasm] => H+ [mitochondrion] + L-arginine [mitochondrion] | several | - | - | 9874237
y001186: L-asparagine transport | H+ [extracellular] + L-asparagine [extracellular] <=> H+ [cytoplasm] + L-asparagine [cytoplasm] | several | - | YALI0B16522g or YALI0B19492g or YALI0B19800g or YALI0C00451g or YALI0C09889g or YALI0C17237g or YALI0D15422g or YALI0E10219g or YALI0F19866g | 8660458
y001187: L-asparagine transport | H+ [vacuole] + L-asparagine [cytoplasm] => H+ [cytoplasm] + L-asparagine [vacuole] | several | - | YALI0F30063g | 11274162
y001658: asparagine transport | L-asparagine [cytoplasm] => L-asparagine [mitochondrion] | several | - | - | -
y001189: L-aspartate transport | H+ [vacuole] + L-aspartate [vacuole] => H+ [cytoplasm] + L-aspartate [cytoplasm] | several | - | YALI0D11836g | 11274162
y001190: L-aspartate transport | H+ [extracellular] + L-aspartate [extracellular] <=> H+ [cytoplasm] + L-aspartate [cytoplasm] | several | - | YALI0B16522g or YALI0B19492g or YALI0B19800g or YALI0C00451g or YALI0C09889g or YALI0C17237g or YALI0D15422g or YALI0E10219g or YALI0E20713g or YALI0F19866g | -
y001659: aspartate-glutamate transporter | L-aspartate [cytoplasm] + L-glutamate [peroxisome] <=> L-glutamate [cytoplasm] + L-aspartate [peroxisome] | several | - | - | -
y001118: aspartate-glutamate transporter | L-aspartate [mitochondrion] + L-glutamate [cytoplasm] => L-aspartate [cytoplasm] + L-glutamate [mitochondrion] | several | - | YALI0D26147g | 14622413
y001194: L-glutamate transport | L-glutamate [cytoplasm] => L-glutamate [mitochondrion] | several | - | YALI0D26147g | 14622413
y001196: L-glutamate transport | H+ [extracellular] + L-glutamate [extracellular] <=> H+ [cytoplasm] + L-glutamate [cytoplasm] | several | - | YALI0B16522g or YALI0B19492g or YALI0B19800g or YALI0C00451g or YALI0C09889g or YALI0C17237g or YALI0D15422g or YALI0E10219g or YALI0E20713g or YALI0F19866g | -
y001890: L-glutamate transport | L-glutamate [cytoplasm] <=> L-glutamate [nucleus] | several | - | - | -
y001191: L-carnitine transport | (R)-carnitine [extracellular] <=> (R)-carnitine [cytoplasm] | several | - | YALI0C07678g | -
y001673: carnitine transport | (R)-carnitine [cytoplasm] => (R)-carnitine [peroxisome] | several | - | - | -
y001674: carnitine-acetylcarnitine carrier | (R)-carnitine [cytoplasm] + O-acetylcarnitine [peroxisome] => (R)-carnitine [peroxisome] + O-acetylcarnitine [cytoplasm] | several | - | - | -
y001120: carnithine-acetylcarnithine carrier | (R)-carnitine [mitochondrion] + O-acetylcarnitine [cytoplasm] => (R)-carnitine [cytoplasm] + O-acetylcarnitine [mitochondrion] | several | - | YALI0C02431g | -
y001976: O-acetylcarnintine transport into mitochondria | O-acetylcarnitine [cytoplasm] => O-acetylcarnitine [mitochondrion] | several | - | - | -
y001192: L-cystine transport | H+ [extracellular] + L-cysteine [extracellular] <=> H+ [cytoplasm] + L-cysteine [cytoplasm] | several | - | YALI0B16522g or YALI0B19492g or YALI0B19800g or YALI0C09889g or YALI0C17237g or YALI0E10219g or YALI0F19866g | 9573211
y001195: L-glutamate transport | H+ [vacuole] + L-glutamate [vacuole] => H+ [cytoplasm] + L-glutamate [cytoplasm] | several | - | YALI0D11836g | 11274162
y001199: L-glutamine transport | H+ [extracellular] + L-glutamine [extracellular] <=> H+ [cytoplasm] + L-glutamine [cytoplasm] | several | - | YALI0B16522g or YALI0B19492g or YALI0B19800g or YALI0C00451g or YALI0C09889g or YALI0C17237g or YALI0D15422g or YALI0E10219g or YALI0F19866g | -
y001197: L-glutamine transport | H+ [vacuole] + L-glutamine [cytoplasm] => H+ [cytoplasm] + L-glutamine [vacuole] | several | - | YALI0F30063g | 11274162
y001892: L-glutamine transport | L-glutamine [cytoplasm] <=> L-glutamine [nucleus] | several | - | - | -
y001201: L-histidine transport | H+ [extracellular] + L-histidine [extracellular] <=> H+ [cytoplasm] + L-histidine [cytoplasm] | several | - | YALI0B16522g or YALI0B19492g or YALI0B19800g or YALI0C09889g or YALI0C17237g or YALI0E10219g or YALI0F19866g | -
y000541: hnRNP arginine N-methyltransferase | L-histidine + S-adenosyl-L-methionine => H+ + N(pros)-methyl-L-histidine + S-adenosyl-L-homocysteine | cytoplasm | 2.1.1.- | YALI0E18282g | 8647869
y002042: S-adenosyl-L-homocysteine transport | S-adenosyl-L-homocysteine [cytoplasm] <=> S-adenosyl-L-homocysteine [mitochondrion] | several | - | - | -
y003548: S-adenosyl-L-homocysteine transport, cytoplasm-ER membrane | S-adenosyl-L-homocysteine [cytoplasm] <=> S-adenosyl-L-homocysteine [endoplasmic reticulum membrane] | several | - | - | -
y001837: L-histidine transport, mitochondrial | L-histidine [cytoplasm] => L-histidine [mitochondrion] | several | - | - | -
y001205: L-isoleucine transport | H+ [extracellular] + L-isoleucine [extracellular] <=> H+ [cytoplasm] + L-isoleucine [cytoplasm] | several | - | YALI0B16522g or YALI0B19492g or YALI0B19800g or YALI0C09889g or YALI0C17237g or YALI0E10219g or YALI0F19866g | -
y001203: L-isoleucine transport | H+ [vacuole] + L-isoleucine [cytoplasm] => H+ [cytoplasm] + L-isoleucine [vacuole] | several | - | YALI0F30063g | 11274162
y001207: L-lactate transport | (S)-lactate [extracellular] + H+ [extracellular] => (S)-lactate [cytoplasm] + H+ [cytoplasm] | several | - | YALI0C15488g or YALI0C21406g or YALI0D20108g or YALI0D24607g or YALI0E32901g | 10198029
y001206: L-lactate transport | (S)-lactate [cytoplasm] <=> (S)-lactate [mitochondrion] | several | - | YALI0C15488g or YALI0C21406g or YALI0D20108g or YALI0D24607g or YALI0E32901g | 17761666
y300092: (S)-lactate transporter [c] - [p] | (S)-lactate [cytoplasm] <=> (S)-lactate [peroxisome] | several | - | - | -
y300093: Peroxisomal lactate dehydrogenase | (S)-lactate + oxygen <=> 3-(4-hydroxyphenyl)pyruvate + hydrogen peroxide | peroxisome | - | - | -
y001211: L-leucine transport | H+ [extracellular] + L-leucine [extracellular] <=> H+ [cytoplasm] + L-leucine [cytoplasm] | several | - | YALI0B16522g or YALI0B19492g or YALI0B19800g or YALI0C09889g or YALI0C17237g or YALI0E10219g or YALI0F19866g | -
y001209: L-leucine transport, vacuoluar | H+ [vacuole] + L-leucine [cytoplasm] => H+ [cytoplasm] + L-leucine [vacuole] | several | - | YALI0F30063g | 11274162
y001213: L-lysine transport | H+ [extracellular] + L-lysine [extracellular] <=> H+ [cytoplasm] + L-lysine [cytoplasm] | several | - | YALI0B09537g or YALI0B16522g or YALI0B19338g or YALI0B19492g or YALI0B19800g or YALI0C09889g or YALI0C17237g or YALI0E10219g or YALI0F19866g | -
y001919: lysine transport | L-lysine [cytoplasm] => L-lysine [mitochondrion] | several | - | - | -
y001214: L-methionine transport | H+ [extracellular] + L-methionine [extracellular] <=> H+ [cytoplasm] + L-methionine [cytoplasm] | several | - | YALI0B16522g or YALI0B19492g or YALI0B19800g or YALI0C09889g or YALI0C17237g or YALI0E10219g or YALI0F19866g or YALI0F25795g | -
y001215: L-phenylalanine transport | H+ [extracellular] + L-phenylalanine [extracellular] <=> H+ [cytoplasm] + L-phenylalanine [cytoplasm] | several | - | YALI0B16522g or YALI0B19492g or YALI0B19800g or YALI0C09889g or YALI0C17237g or YALI0E10219g or YALI0F19866g | -
y002004: phenylalanine transport | L-phenylalanine [cytoplasm] => L-phenylalanine [mitochondrion] | several | - | - | -
y001216: L-proline transport | H+ [extracellular] + L-proline [extracellular] <=> H+ [cytoplasm] + L-proline [cytoplasm] | several | - | YALI0B09537g or YALI0B16522g or YALI0B19492g or YALI0B19800g or YALI0C09889g or YALI0C17237g or YALI0D15422g or YALI0E10219g or YALI0F19866g | -
y001905: L-proline transport | L-proline [cytoplasm] <=> L-proline [mitochondrion] | several | - | - | -
y001217: L-serine transport | H+ [extracellular] + L-serine [extracellular] <=> H+ [cytoplasm] + L-serine [cytoplasm] | several | - | YALI0B16522g or YALI0B19492g or YALI0B19800g or YALI0C00451g or YALI0C09889g or YALI0C17237g or YALI0D15422g or YALI0E10219g or YALI0E20713g or YALI0F19866g | -
y001907: L-serine transport | L-serine [cytoplasm] <=> L-serine [endoplasmic reticulum] | several | - | - | -
y002045: serine transport | L-serine [cytoplasm] <=> L-serine [mitochondrion] | several | - | - | -
y003545: L-serine transport, cytoplasm-ER membrane | L-serine [cytoplasm] <=> L-serine [endoplasmic reticulum membrane] | several | - | - | -
y001218: L-threonine transport | H+ [extracellular] + L-threonine [extracellular] <=> H+ [cytoplasm] + L-threonine [cytoplasm] | several | - | YALI0B16522g or YALI0B19492g or YALI0B19800g or YALI0C09889g or YALI0C17237g or YALI0E10219g or YALI0F19866g | 9489675
y002072: threonine transport | L-threonine [cytoplasm] => L-threonine [mitochondrion] | several | - | - | -
y001219: L-tryptophan transport | H+ [extracellular] + L-tryptophan [extracellular] <=> H+ [cytoplasm] + L-tryptophan [cytoplasm] | several | - | YALI0B16522g or YALI0B19492g or YALI0B19800g or YALI0C09889g or YALI0C17237g or YALI0E10219g or YALI0F19866g | 9573211
y002082: tryptophan transport | L-tryptophan [cytoplasm] => L-tryptophan [mitochondrion] | several | - | - | -
y001223: L-tyrosine transport | H+ [extracellular] + L-tyrosine [extracellular] <=> H+ [cytoplasm] + L-tyrosine [cytoplasm] | several | - | YALI0B16522g or YALI0B19492g or YALI0B19800g or YALI0C09889g or YALI0C17237g or YALI0E10219g or YALI0F19866g | -
y001221: L-tyrosine transport | H+ [vacuole] + L-tyrosine [cytoplasm] => H+ [cytoplasm] + L-tyrosine [vacuole] | several | - | YALI0F30063g | 15572352
y002086: tyrosine transport | L-tyrosine [cytoplasm] => L-tyrosine [mitochondrion] | several | - | - | -
y002087: tyrosine transport | L-tyrosine [cytoplasm] <=> L-tyrosine [peroxisome] | several | - | - | -
y001224: L-valine transport | H+ [extracellular] + L-valine [extracellular] <=> H+ [cytoplasm] + L-valine [cytoplasm] | several | - | YALI0B16522g or YALI0B19492g or YALI0B19800g or YALI0C09889g or YALI0C17237g or YALI0E10219g or YALI0F19866g | -
y002093: valine transport | L-valine [cytoplasm] <=> L-valine [mitochondrion] | several | - | - | -
y001225: lanosterol transport | lanosterol [extracellular] <=> lanosterol [cytoplasm] | several | - | YALI0E14729g or YALI0F17996g or YALI0D25828g or YALI0B02544g or YALI0C20265g or YALI0B12980g | 12077145
y003551: lanosterol transport, cytoplasm-ER membrane | lanosterol [cytoplasm] <=> lanosterol [endoplasmic reticulum membrane] | several | - | - | -
y003719: lanosterol transport, ER membrane-lipid particle | lanosterol [endoplasmic reticulum membrane] <=> lanosterol [lipid particle] | several | - | - | -
y001227: maltose transport | H+ [extracellular] + maltose [extracellular] => H+ [cytoplasm] + maltose [cytoplasm] | several | - | YALI0A14212g or YALI0B00396g | 7483839
y001229: NAD transport | NAD [cytoplasm] => NAD [mitochondrion] | several | - | YALI0E16478g | 16291748, 9169870
y001230: NAD transport | dAMP [mitochondrion] + NAD [cytoplasm] => dAMP [cytoplasm] + NAD [mitochondrion] | several | - | YALI0E16478g | 16291748
y001729: deoxyadenylate kinase | ATP + dAMP <=> ADP + dADP | cytoplasm | - | YALI0F09339g | -
y001720: dADP transport | dADP [cytoplasm] <=> dADP [nucleus] | several | - | - | -
y001231: NAD transport | AMP [mitochondrion] + NAD [cytoplasm] => AMP [cytoplasm] + NAD [mitochondrion] | several | - | YALI0E16478g | 16291748
y001232: NAD transport | dGMP [mitochondrion] + NAD [cytoplasm] => dGMP [cytoplasm] + NAD [mitochondrion] | several | - | YALI0E16478g | 16291748
y001235: nicotinate transport | nicotinate [extracellular] <=> nicotinate [cytoplasm] | several | - | YALI0F21109g or YALI0E27247g or YALI0F19536g or YALI0C08569g or YALI0D10043g or YALI0F28193g or YALI0E20273g or YALI0D12100g or YALI0C02783g or YALI0E20471g or YALI0F05984g or YALI0F28369g | 10869563
y001237: ornithine transport | H+ [cytoplasm] + ornithine [mitochondrion] => H+ [mitochondrion] + ornithine [cytoplasm] | several | - | YALI0D06798g or YALI0A20988g | 10428783
y001238: orntithine transport | H+ [extracellular] + ornithine [extracellular] <=> H+ [cytoplasm] + ornithine [cytoplasm] | several | - | YALI0B16522g or YALI0B19338g or YALI0B19492g or YALI0B19800g or YALI0C00451g or YALI0C09889g or YALI0C17237g or YALI0E10219g or YALI0F19866g | -
y001239: oxaloacetate transport | H+ [cytoplasm] + oxaloacetate [cytoplasm] => H+ [mitochondrion] + oxaloacetate [mitochondrion] | several | - | YALI0E04048g | -
y001241: pantothenate transport | H+ [extracellular] + (R)-pantothenate [extracellular] <=> (R)-pantothenate [cytoplasm] + H+ [cytoplasm] | several | - | YALI0F06842g | -
y001242: pentaprenyl diphosphate transport | pentaprenyl diphosphate [cytoplasm] <=> pentaprenyl diphosphate [mitochondrion] | several | - | - | 11583838
y001244: phosphate transport | H+ [extracellular] + phosphate [extracellular] <=> H+ [cytoplasm] + phosphate [cytoplasm] | several | - | YALI0A15125g or YALI0A21307g or YALI0E23859g or YALI0E31064g | -
y001245: phosphate transport | H+ [cytoplasm] + phosphate [cytoplasm] => H+ [mitochondrion] + phosphate [mitochondrion] | several | - | YALI0C05753g or YALI0F14223g | -
y001249: potassium transport | H+ [extracellular] + potassium [extracellular] <=> H+ [cytoplasm] + potassium [cytoplasm] | several | - | YALI0B17864g | 3043197
y001251: putrescine transport | H+ [cytoplasm] + putrescine [extracellular] <=> H+ [extracellular] + putrescine [cytoplasm] | several | - | YALI0A15576g or YALI0F07062g | 9920864
y001252: putrescine transport | H+ [vacuole] + putrescine [cytoplasm] <=> H+ [cytoplasm] + putrescine [vacuole] | several | - | YALI0A15576g or YALI0F07062g | 11171066
y001253: pyridoxine symport | H+ [extracellular] + pyridoxine [extracellular] <=> H+ [cytoplasm] + pyridoxine [cytoplasm] | several | - | YALI0D07392g | 12649274
y001255: S-adenosyl-L-methionine transport | H+ [extracellular] + S-adenosyl-L-methionine [extracellular] => H+ [cytoplasm] + S-adenosyl-L-methionine [cytoplasm] | several | - | YALI0B16522g or YALI0B19492g or YALI0B19800g or YALI0C09889g or YALI0C17237g or YALI0E10219g or YALI0F19866g | -
y000359: diphthine synthase | 2-(3-amino-3-carboxypropyl)-L-histidine + S-adenosyl-L-methionine => 2-[3-carboxy-3-(methylammonio)propyl]-L-histidine + H+ + S-adenosyl-L-homocysteine | cytoplasm | 2.1.1.314 | YALI0F17138g | 1508200